Folate Metabolism in an organism or community that the file does not name
Subsystem of NT5026 (franciscozorrilla/melanie_screen_GEMs), a genome-scale metabolic model of an organism or community that the file does not name. It holds 13 reactions and 16 genes.
The model file names no subsystems; reactions are grouped by the subsystem or pathway that their identifiers have in BiGG, VMH, KEGG or MetaCyc, so a group may be only a fragment of its pathway.

1. Glycolaldehyde dehydrogenase (GCALDD), EC 1.2.1.21
   Glycolaldehyde + H2O + NAD+ -> Glycolate + 2 H+ + NADH  (cytosol)

2. Dihydrofolate reductase (DHFOR2)
   7,8-Dihydrofolate + NADP+ <-> NADPH + Folate  (cytosol)
   Genes: NZ_CP022464_2_1622

3. Folate reductase (FOLR2), EC 1.5.1.3
   NADPH + Folate -> 7,8-Dihydrofolate + NADP+  (cytosol)
   Genes: NZ_CP022464_2_1622

4. 5 formethyltetrahydrofolate cyclo ligase (FTHFCL), EC 6.3.3.2
   5-Formyltetrahydrofolate + ATP -> ADP + 5,10-Methenyltetrahydrofolate + Phosphate  (cytosol)
   Genes: NZ_CP022464_2_5361

5. Methenyltetrahydrofolate cyclohydrolase (MTHFC), EC 3.5.4.9
   H2O + 5,10-Methenyltetrahydrofolate <-> 10-Formyltetrahydrofolate + H+  (cytosol)
   Genes: NZ_CP022464_2_3276 or NZ_CP022464_2_4369 or NZ_CP022464_2_4707

6. Formyltetrahydrofolate deformylase (FTHFD), EC 3.5.1.10
   10-Formyltetrahydrofolate + H2O -> Formate + H+ + 5,6,7,8-Tetrahydrofolate  (cytosol)
   Genes: NZ_CP022464_2_4471

7. Formate-tetrahydrofolate ligase (FTHFLi), EC 6.3.4.3
   ATP + Formate + 5,6,7,8-Tetrahydrofolate -> 10-Formyltetrahydrofolate + ADP + Phosphate  (cytosol)
   Genes: NZ_CP022464_2_4708

8. Glycine Cleavage System (GLYCL), EC 2.1.2.10
   Glycine + NAD+ + 5,6,7,8-Tetrahydrofolate -> CO2 + 5,10-Methylenetetrahydrofolate + NADH + Ammonium  (cytosol)
   Genes: NZ_CP022464_2_2084 or NZ_CP022464_2_2087 or (NZ_CP022464_2_2087 and NZ_CP022464_2_5739) or (NZ_CP022464_2_2083 and NZ_CP022464_2_2084 and NZ_CP022464_2_2085 and NZ_CP022464_2_4710 and NZ_CP022464_2_4968) or (NZ_CP022464_2_2083 and NZ_CP022464_2_2085 and NZ_CP022464_2_4710 and NZ_CP022464_2_4968 and NZ_CP022464_2_5739)

9. Methylenetetrahydrofolate dehydrogenase (NADP) (MTHFD), EC 1.5.1.5
   5,10-Methylenetetrahydrofolate + NADP+ <-> 5,10-Methenyltetrahydrofolate + NADPH  (cytosol)
   Genes: NZ_CP022464_2_4369

10. Tetrahydrofolate aminomethyltransferase (THFAT), EC 2.1.2.10
   H2O + 5,10-Methenyltetrahydrofolate -> 5-Formyltetrahydrofolate + H+  (cytosol)
   Genes: NZ_CP022464_2_1013

11. 5,10-methylenetetrahydrofolate reductase (NADH) (MTHFR2), EC 1.5.1.20
   2 H+ + 5,10-Methylenetetrahydrofolate + NADH -> 5-Methyltetrahydrofolate + NAD+  (cytosol)
   Genes: NZ_CP022464_2_3489

12. 5,10-methylenetetrahydrofolate reductase (NADH) (MTHFR2_1), EC 1.5.1.20
   H+ + 5,10-Methylenetetrahydrofolate + NADH -> 5-Methyltetrahydrofolate + NAD+  (cytosol)
   Genes: NZ_CP022464_2_3489

13. 5 10 methylenetetrahydrofolatereductase  NADPH (MTHFR3), EC 1.5.1.20
   2 H+ + 5,10-Methylenetetrahydrofolate + NADPH -> 5-Methyltetrahydrofolate + NADP+  (cytosol)
   Genes: NZ_CP022464_2_3489